Lipopolysaccharide biosynthesis in Chlamydia psittaci 01DC12
Subsystem of Path2Models BMID000000142128, a genome-scale metabolic model of Chlamydia psittaci 01DC12. It holds 10 reactions and 9 genes.
The model assigns no subsystems; reactions are grouped by the KEGG pathway of their KEGG reaction, so a group may be only a fragment of its pathway. Arrows are two-way because the pipeline did not curate directions.

1. R05146 (MNXR37169_i), EC 2.3.1.-
   (KDO)2-(lauroyl)-lipid IVA + holo-[acyl-carrier protein] <=> a dodecanoyl-[acp] + (KDO)2-lipid IVA  (intracellular)
   Genes: BN356_6621

2. CMP-3-deoxy-D-manno-oct-2-ulosonate:(KDO)-lipid IVA 3-deoxy-D-manno-oct-2-ulosonate transferase (MNXR3620_i), EC 2.4.99.13
   H(+) + CMP + (KDO)2-lipid IVA <=> (KDO)-lipid IVA + CMP-3-deoxy-D-manno-octulosonate  (intracellular)
   Genes: BN356_6011

3. CTP:3-deoxy-D-manno-octulosonate cytidylyltransferase (MNXR3174_i), EC 2.7.7.38
   H(+) + diphosphate(3-) + CMP-3-deoxy-D-manno-octulosonate <=> CTP(3-) + 3-deoxy-D-manno-octulosonate  (intracellular)
   Genes: BN356_5841

4. CMP-3-deoxy-D-manno-oct-2-ulosonate:lipid IVA 3-deoxy-D-manno-oct-2-ulosonate transferase (MNXR3619_i), EC 2.4.99.12
   H(+) + (KDO)-lipid IVA + CMP <=> lipid IVA(4-) + CMP-3-deoxy-D-manno-octulosonate  (intracellular)
   Genes: BN356_6011

5. ATP:2,3,2',3'-tetrakis(3-hydroxytetradecanoyl)-D-glucosaminyl-beta-D-1,6-glucosaminyl-alpha-phosphate 4-O'-phosphotransferase (MNXR5010_i), EC 2.7.1.130
   H(+) + lipid IVA(4-) + ADP <=> lipid A disaccharide + ATP  (intracellular)
   Genes: BN356_2241

6. UDP-2,3-bis(3-hydroxytetradecanoyl)glucosamine:2,3-bis-(3-hydroxytetradecanoyl)-alpha-D-glucosaminyl-1-phosphate 2,3-bis(3-hydroxytetradecanoyl)-glucosaminyltransferase (MNXR55674_i), EC 2.4.1.182
   H(+) + lipid A disaccharide + UDP <=> UDP-2,3-bis(3-hydroxytetradecanoyl)-D-glucosamine(2-) + lipid X(2-)  (intracellular)
   Genes: BN356_7831

7. (3R)-3-hydroxymyristoyl-[acyl-carrier protein]:UDP-3-O-[(3R)-3-hydroxymyristoyl]-alpha-D-glucosamine N-acetyltransferase (MNXR36061_i), EC 2.3.1.191
   UDP-2,3-bis(3-hydroxytetradecanoyl)-D-glucosamine(2-) + holo-[acyl-carrier protein] <=> (3R)-3-Hydroxytetradecanoyl-[acyl-carrier protein] + UDP-3-O-[(3R)-3-hydroxytetradecanoyl]-D-glucosamine(1-)  (intracellular)
   Genes: BN356_4761

8. (R)-3-Hydroxytetradecanoly-[acyl-carrier-protein]:UDP-N-acetyl-glucosamine 3-O-(3-hydroxytetradecanoyl)transferase (MNXR36064_i), EC 2.3.1.129
   UDP-3-O-[(3R)-3-hydroxytetradecanoyl]-N-acetyl-alpha-D-glucosamine + holo-[acyl-carrier protein] <=> (3R)-3-Hydroxytetradecanoyl-[acyl-carrier protein] + UDP-N-acetyl-alpha-D-glucosamine(2-)  (intracellular)
   Genes: BN356_0951

9. UDP-3-O-[(3R)-3-hydroxymyristoyl]-N-acetylglucosamine amidohydrolase (MNXR56025_i), EC 3.5.1.108
   H2O + UDP-3-O-[(3R)-3-hydroxytetradecanoyl]-N-acetyl-alpha-D-glucosamine <=> UDP-3-O-[(3R)-3-hydroxytetradecanoyl]-D-glucosamine(1-) + acetate  (intracellular)
   Genes: BN356_0931

10. phosphoenolpyruvate:D-arabinose-5-phosphate C-(1-carboxyvinyl)transferase (phosphate-hydrolysing, 2-carboxy-2-oxoethyl-forming) (MNXR3176_i), EC 2.5.1.55, 4.1.2.16
   D-arabinose 5-phosphate + H2O + phosphoenolpyruvate <=> 8-phosphonato-3-deoxy-D-manno-oct-2-ulosonate(3-) + phosphate  (intracellular)
   Genes: BN356_0211

Genes: BN356_5841, BN356_2241, BN356_7831, BN356_6621, BN356_6011, BN356_0211, BN356_4761, BN356_0931, BN356_0951